AGORA2 Bacillus thuringiensis IBL 4222: ROS detoxification
Organism: Bacillus thuringiensis IBL 4222
3 reactions and 16 genes.

- 2 proton + 2 superoxide → Hydrogen peroxide + O2 in the cytosol. Superoxide Dismutase (EC 1.15.1.1), encoded by (BTHUR0014_RS25335 or BTHUR0014_RS19825) or BTHUR0014_RS06950 or BTHUR0014_RS22840.
- Hydrogen peroxide + Reduced thioredoxin → 2 Water + Oxidized thioredoxin in the cytosol. hydrogen peroxide reductase (thioredoxin) (EC 1.11.1.7), encoded by BTHUR0014_RS03600 or BTHUR0014_RS10195 or BTHUR0014_RS10710 or BTHUR0014_RS01750 or BTHUR0014_RS24805 or BTHUR0014_RS06545 or BTHUR0014_RS23065 or BTHUR0014_RS20975.
- 2 Hydrogen peroxide → 2 Water + O2 in the cytosol. Hydrogen-Peroxide:Hydrogen-Peroxide Oxidoreductase Ec:1.11.1.6, encoded by BTHUR0014_RS13725 or BTHUR0014_RS05180 or BTHUR0014_RS04005 or BTHUR0014_RS22750.